Cardiolipin Biosynthesis CL(10:0/10:0/20:1(11Z)/22:1(9Z)) (PW003638)

Organism: Saccharomyces cerevisiae S288C
Source: YMDB

Reactions of these enzymes among the pathway's metabolites:
1. PA(10:0/10:0) + Hydrogen Ion + Cytidine triphosphate => Pyrophosphate + CDP-DG(10:0/10:0); enzyme: Phosphatidate cytidylyltransferase (CDS1), Phosphatidate cytidylyltransferase, mitochondrial (TAM41)
2. CDP-DG(10:0/10:0) + Glycerol 3-phosphate => PGP(10:0/10:0) + hydron + Cytidine monophosphate; enzyme: CDP-diacylglycerol--glycerol-3-phosphate 3-phosphatidyltransferase (PGS1)
3. PGP(10:0/10:0) + water => phosphate + PG(10:0/10:0); enzyme: Phosphatidylglycerophosphatase GEP4, mitochondrial (GEP4)
4. PG(10:0/10:0) + CDP-DG(20:1(11Z)/22:1(9Z)) => Cytidine monophosphate + Hydrogen Ion + CL(10:0/10:0/20:1(11Z)/22:1(9Z)); enzyme: Cardiolipin synthase (CRD1)
5. CL(10:0/10:0/20:1(11Z)/22:1(9Z)) => 1-MLCL(0:0/16:0/16:0/16:0); enzyme: Cld1p (N1P9W4)
6. 2-MLCL(10:0/10:0/20:1(11Z)/0:0) => CL(10:0/10:0/20:1(11Z)/22:1(9Z)); enzyme: Taz1p (N1NWI7)

Proteins:
Probable 1-acyl-sn-glycerol-3-phosphate acyltransferase (SLC1, YDL052C, P33333); Glycerol-3-phosphate O-acyltransferase 1 (GPT1, YBL011W, P32784); Glycerol-3-phosphate O-acyltransferase 2 (GPT2, YKR067W, P36148); Lysophospholipid acyltransferase (ALE1, YOR175C, Q08548); CDP-diacylglycerol--glycerol-3-phosphate 3-phosphatidyltransferase (PGS1, YCL004W, P25578); Phosphatidate cytidylyltransferase (CDS1, YBR029C, P38221); Cardiolipin synthase (CRD1, YDL142C, Q07560); Lipase 5 (TGL5, YOR081C, Q12043); Lipase 4 (TGL4, YKR089C, P36165); Phosphatidylglycerophosphatase GEP4, mitochondrial (GEP4, YHR100C, P38812); Taz1p (N1NWI7); Cld1p (N1P9W4); Mitochondrial distribution and morphology protein 35 (MDM35, YKL053C-A, O60200); Mitochondrial distribution and morphology protein 10 (MDM10, YAL010C, P18409); Maintenance of mitochondrial morphology protein 1 (MMM1, YLL006W, P41800); Mitochondrial distribution and morphology protein 34 (MDM34, YGL219C, P53083); Phosphatidate cytidylyltransferase, mitochondrial (TAM41, YGR046W, P53230); Protein UPS1, mitochondrial (UPS1, YLR193C, Q05776); Lysophosphatidic acid:oleoyl-CoA acyltransferase 1 (LOA1, YPR139C, Q06508); Mitochondrial distribution and morphology protein 12 (MDM12, YOL009C, Q92328)

Metabolites:
Coenzyme A; Glycerol 3-phosphate; Pyrophosphate; LPA(16:0/0:0); Cytidine triphosphate; Palmityl-CoA; Dihydroxyacetone phosphate; Cytidine monophosphate; NADPH; NADP; hexadec-2-enoyl-CoA; palmitoyl-CoA; hydron; water; phosphate; PA(16:0/16:1(9Z)); CL(10:0/10:0/20:1(11Z)/22:1(9Z)); 1-MLCL(0:0/16:0/16:0/16:0); 2-MLCL(10:0/10:0/20:1(11Z)/0:0); CDP-DG(10:0/10:0); CDP-DG(20:1(11Z)/22:1(9Z)); PA(10:0/10:0); Glycerone phosphate; PG(10:0/10:0); PGP(10:0/10:0)